One subsystem of AGORA2 Escherichia coli KTE43, a genome-scale metabolic model of Escherichia coli KTE43, version 2.01: 13 reactions and 11 genes.

1. ATP:Pantothenate 4-Phosphotransferase, EC 2.7.1.33
   ATP + pantetheine <=> ADP + H+ + Pantetheine 4-phosphate  (cytosol)
   Genes: 1169360.3.4227_7.peg

2. Phosphopantetheine Adenylyltransferase (Ec 2.7.7.3)
   ATP + H+ + Pantetheine 4-phosphate => Dephospho-CoA + Diphosphate  (cytosol)
   Genes: 1169360.3.3864_15.peg

3. Dephospho Coenzyme A Kinase, EC 2.7.1.24
   ATP + Dephospho-CoA => ADP + CoA + H+  (cytosol)
   Genes: 1169360.3.151_12.peg

4. 2 dehydropantoate formaldehyde lyase 3 methyl 2 oxobutanoate forming
   2-Dehydropantoate <=> 3-methyl-2-oxobutanoate + formaldehyde  (cytosol)
   Genes: WGG_RS02695

5. 3-methyl-2-oxobutanoate hydroxymethyltransferase, EC 2.1.2.11
   3-methyl-2-oxobutanoate + H2O + 5,10-Methylenetetrahydrofolate => 2-Dehydropantoate + 5,6,7,8-Tetrahydrofolate  (cytosol)
   Genes: 1169360.3.186.peg

6. 2-dehydropantoate 2-reductase, EC 1.1.1.169
   2-Dehydropantoate + H+ + NADPH => NADP+ + (R)-Pantoate  (cytosol)
   Genes: 1169360.3.497.peg

7. pantothenate synthase, EC 6.3.2.1
   beta-alanine + ATP + (R)-Pantoate => AMP + H+ + (R)-Pantothenate + Diphosphate  (cytosol)
   Genes: 1169360.3.185.peg

8. Pantothenate Kinase, EC 2.7.1.33
   ATP + (R)-Pantothenate => D-4-Phosphopantothenate + ADP + H+  (cytosol)
   Genes: 1169360.3.4227_7.peg

9. Phosphopantothenate-Cysteine Ligase, EC 6.3.2.-, 6.3.2.5
   D-4-Phosphopantothenate + ATP + L-cysteine => N-((R)-4-Phosphopantothenoyl)-L-cysteine + AMP + H+ + Diphosphate  (cytosol)
   Genes: WGG_RS04625

10. Phosphopantothenoylcysteine Decarboxylase, EC 4.1.1.36
   N-((R)-4-Phosphopantothenoyl)-L-cysteine + H+ => CO2 + Pantetheine 4-phosphate  (cytosol)
   Genes: 1169360.3.3869.peg

11. (R)-4-Phosphopantothenate:L-Cysteine Ligase Ec:6.3.2.5
   D-4-Phosphopantothenate + CTP + L-cysteine => N-((R)-4-Phosphopantothenoyl)-L-cysteine + CMP + H+ + Diphosphate  (cytosol)
   Genes: 1169360.3.3869.peg

12. acyl-carrier protein synthase, EC 2.7.8.7
   apoprotein + CoA => acyl carrier protein + H+ + adenosine 3,5-bismonophosphate(4-)  (cytosol)
   Genes: WGG_RS09970

13. [acyl-carrier-protein] phosphodiesterase, EC 3.1.4.14
   acyl carrier protein + H2O => apoprotein + H+ + Pantetheine 4-phosphate  (cytosol)
   Genes: WGG_RS20810

Subsystem: CoA synthesis